Purine synthesis in Ruminococcaceae nov ERR1022299
Subsystem of AGORA2 Ruminococcaceae nov ERR1022299, a genome-scale metabolic model of Ruminococcaceae nov ERR1022299, version 2.01. It holds 11 reactions and 10 genes.

reaction | equation | compartment | EC | gene rule | PMID
ADSL1r: adenylsuccinate lyase | N6-(1,2-Dicarboxyethyl)-AMP <=> AMP + Fumarate | cytosol | 4.3.2.2 | ERR1022299.contigs.RAST.CDS.1730 | -
ADSL2r: adenylosuccinate lyase | (S)-2-[5-Amino-1-(5-phospho-D-ribosyl)imidazole-4-carboxamido]succinate <=> 5-Amino-1-(5-Phospho-D-ribosyl)imidazole-4-carboxamide + Fumarate | cytosol | 4.3.2.2 | ERR1022299.contigs.RAST.CDS.1730 | -
AICART: Phosphoribosylaminoimidazolecarboxamide Formyltransferase | 10-Formyltetrahydrofolate + 5-Amino-1-(5-Phospho-D-ribosyl)imidazole-4-carboxamide <=> 5-Formamido-1-(5-phospho-D-ribosyl)imidazole-4-carboxamide + 5,6,7,8-Tetrahydrofolate | cytosol | 2.1.2.3 | ERR1022299.contigs.RAST.CDS.516 and ERR1022299.contigs.RAST.CDS.516 | -
IMPC: IMP Cyclohydrolase | H2O + IMP <=> 5-Formamido-1-(5-phospho-D-ribosyl)imidazole-4-carboxamide | cytosol | 2.1.2.3, 3.5.4.10 | ERR1022299.contigs.RAST.CDS.516 and ERR1022299.contigs.RAST.CDS.516 | -
GLUPRT: Glutamine Phosphoribosyldiphosphate Amidotransferase | L-glutamine + H2O + 5-Phospho-alpha-D-ribose 1-diphosphate => L-glutamate + Diphosphate + 5-Phospho-beta-D-ribosylamine | cytosol | 2.4.2.14 | ERR1022299.contigs.RAST.CDS.520 or ERR1022299.contigs.RAST.CDS.2487 | -
PRAGS: phosphoribosylglycinamide synthetase | ATP + Glycine + 5-Phospho-beta-D-ribosylamine => ADP + N1-(5-Phospho-D-ribosyl)glycinamide + H+ + phosphate | cytosol | 6.3.4.13 | ERR1022299.contigs.RAST.CDS.515 | -
GARFTi: phosphoribosylglycinamide formyltransferase, irreversible | 10-Formyltetrahydrofolate + N1-(5-Phospho-D-ribosyl)glycinamide => N2-Formyl-N1-(5-phospho-D-ribosyl)glycinamide + H+ + 5,6,7,8-Tetrahydrofolate | cytosol | 2.1.2.2 | ERR1022299.contigs.RAST.CDS.518 | -
PRFGS: Phosphoribosylformylglycinamidine Synthase | ATP + N2-Formyl-N1-(5-phospho-D-ribosyl)glycinamide + L-glutamine + H2O => ADP + 2-(Formamido)-N1-(5-phospho-D-ribosyl)acetamidine + L-glutamate + H+ + phosphate | cytosol | 6.3.5.3 | unknown gene and ERR1022299.contigs.RAST.CDS.2327 and ERR1022299.contigs.RAST.CDS.2327 | -
PRAIS: phosphoribosylaminoimidazole synthase | ATP + 2-(Formamido)-N1-(5-phospho-D-ribosyl)acetamidine => ADP + 5-amino-1-(5-phospho-D-ribosyl)imidazole + 2 H+ + phosphate | cytosol | 6.3.3.1 | ERR1022299.contigs.RAST.CDS.519 | -
AIRC4: Phosphoribosylaminoimidazole carboxylase | 5-amino-1-(5-phospho-D-ribosyl)imidazole + ATP + Bicarbonate => 5-amino-1-(5-phospho-D-ribosyl)imidazole-4-carboxylate + ADP + H+ + phosphate | cytosol | 4.1.1.21 | unknown gene and ERR1022299.contigs.RAST.CDS.522 | -
PRASCSi: phosphoribosylaminoimidazolesuccinocarboxamide synthase | 5-amino-1-(5-phospho-D-ribosyl)imidazole-4-carboxylate + L-aspartate + ATP => (S)-2-[5-Amino-1-(5-phospho-D-ribosyl)imidazole-4-carboxamido]succinate + ADP + H+ + phosphate | cytosol | 6.3.2.6 | ERR1022299.contigs.RAST.CDS.521 | -